One subsystem of AGORA2 Helicobacter pylori NQ1671, a genome-scale metabolic model of Helicobacter pylori NQ1671, version 2.01: 4 reactions and 3 genes.
Reactions are grouped by the subsystem they have in other AGORA2 strains.

1. Dimethylallyltranstransferase, EC 2.5.1.1
   Dimethylallyl diphosphate + Isopentenyl diphosphate -> Geranyl diphosphate + Diphosphate  (cytoplasm)
   Genes: unknown gene and HPNQ1671_RS04540 and unknown genes
   Rhea 22411; KEGG R01658; MetaNetX MNXR97512

2. Geranyltranstransferase, EC 2.5.1.10
   Geranyl diphosphate + Isopentenyl diphosphate -> Farnesyl diphosphate + Diphosphate  (cytoplasm)
   Genes: unknown genes and HPNQ1671_RS04540 and unknown gene) or HPNQ1671_RS04540
   Rhea 19364; KEGG R02003; MetaNetX MNXR99634

3. Farnesyltranstransferase (Trans, Trans, Cis-Geranylgeranyl Diphosphate-Generating), EC 2.5.1.-
   Farnesyl diphosphate + Isopentenyl diphosphate -> Diphosphate + trans,trans,cis-Geranylgeranyl diphosphate  (cytoplasm)
   Genes: HPNQ1671_RS07835
   MetaNetX MNXR99666

4. Squalene epoxidase (nad[c])
   H+ + NADH + O2 + squalene -> (S)-2,3-epoxysqualene + H2O + NAD+  (cytoplasm)
   Genes: WP_000494639.1
   MetaNetX MNXR4898

Genes: HPNQ1671_RS04540, HPNQ1671_RS07835, WP_000494639.1

Subsystem: Cholesterol metabolism